MegaModel for ASV00001;seqs=10697401;samples=1978 from 2 members (ModelSEED/MicrobiomeNotebooks): Nucleotide interconversion
Organism: an organism or community that the file does not name
3 reactions and 8 genes.
The model file names no subsystems; reactions are grouped by the subsystem or pathway that their identifiers have in BiGG, VMH, KEGG or MetaCyc, so a group may be only a fragment of its pathway.

- ITP(3-) + Cytidine → IDP(3-) + CMP + H+ in the cytosol. ITPcytidine 5-phosphotransferase (EC 2.7.4.14), encoded by ADH70_RS23970 or ADH70_RS04280 or ADH70_RS09880 or ADH70_RS05185 or ADH70_RS22060 or ADH70_RS11655.
- Cytidine + UTP → UDP + CMP + H+ in the cytosol. UTPcytidine 5-phosphotransferase (EC 2.7.1.48), encoded by ADH70_RS03210.
- ATP + dAMP(2-) ⇌ ADP + dADP in the cytosol. ATP:AMP Phosphotransferase Ec:2.7.4.11, encoded by ADH70_RS14030.